NAD salvage pathway III (to nicotinamide riboside) in an organism or community that the file does not name
Subsystem of SGB_021 (petemeng/metagenomics-best-practices), a genome-scale metabolic model of an organism or community that the file does not name. It holds 18 reactions and 5 genes.

1. NAD+ phosphohydrolase (rxn00076_c0), EC 3.6.1.23, 3.6.1.9
   H2O + NAD → 2 H+ + AMP + Nicotinamide ribonucleotide  (cytosol)
   Genes: SGB_021__k141_46618_4

2. Nicotinamide ribonucleotide phosphohydrolase (rxn01670_c0), EC 3.1.3.5
   H2O + Nicotinamide ribonucleotide → Phosphate + N-Ribosylnicotinamide  (cytosol)
   Genes: SGB_021__k141_38218_8

3. NADP+ 2'-phosphohydrolase (rxn00088_c0), EC 3.1.3.2, 3.1.3.1
   H2O + NADP → Phosphate + NAD  (cytosol)
   Genes: SGB_021__k141_15477_3 or SGB_021__k141_42656_2 or SGB_021__k141_45155_9

4. Adenosine 5'-monophosphate phosphohydrolase (rxn00132_c0), EC 3.1.3.5
   H2O + AMP → Phosphate + Adenosine  (cytosol)
   Genes: SGB_021__k141_38218_8

5. Cytidine-5'-monophosphate phosphohydrolase (rxn00363_c0), EC 3.1.3.5
   H2O + CMP → Phosphate + Cytidine  (cytosol)
   Genes: SGB_021__k141_38218_8

6. Uridine 5'-monophosphate phosphohydrolase (rxn00708_c0), EC 3.1.3.5
   H2O + UMP → Phosphate + Uridine  (cytosol)
   Genes: SGB_021__k141_38218_8

7. Inosine 5'-monophosphate phosphohydrolase (rxn00831_c0), EC 3.1.3.5
   H2O + IMP → Phosphate + Inosine  (cytosol)
   Genes: SGB_021__k141_38218_8

8. Guanosine 5'-monophosphate phosphohydrolase (rxn00913_c0), EC 3.1.3.5
   H2O + GMP → Phosphate + Guanosine  (cytosol)
   Genes: SGB_021__k141_38218_8

9. Thymidylate 5'-phosphohydrolase (rxn01145_c0), EC 3.1.3.5
   H2O + dTMP → Phosphate + Thymidine  (cytosol)
   Genes: SGB_021__k141_38218_8

10. 2'-Deoxycytidine 5'-monophosphate phosphohydrolase (rxn01218_c0), EC 3.1.3.5
   H2O + dCMP → Phosphate + Deoxycytidine  (cytosol)
   Genes: SGB_021__k141_38218_8

11. 2'-Deoxyguanosine 5'-monophosphate phosphohydrolase (rxn01445_c0), EC 3.1.3.5
   H2O + dGMP → Phosphate + Deoxyguanosine  (cytosol)
   Genes: SGB_021__k141_38218_8

12. 2'-Deoxyadenosine 5'-monophosphate phosphohydrolase (rxn01507_c0), EC 3.1.3.5
   H2O + dAMP → Phosphate + Deoxyadenosine  (cytosol)
   Genes: SGB_021__k141_38218_8

13. 2'-Deoxyuridine 5'-monophosphate phosphohydrolase (rxn01521_c0), EC 3.1.3.5
   H2O + dUMP → Phosphate + Deoxyuridine  (cytosol)
   Genes: SGB_021__k141_38218_8

14. Xanthosine 5'-phosphate phosphohydrolase (rxn01961_c0), EC 3.1.3.5
   H2O + XMP → Phosphate + Xanthosine  (cytosol)
   Genes: SGB_021__k141_38218_8

15. Deamino-NAD+ nucleotidohydrolase (rxn02154_c0), EC 3.6.1.23, 3.6.1.9
   H2O + Deamido-NAD → 2 H+ + AMP + Nicotinate ribonucleotide  (cytosol)
   Genes: SGB_021__k141_46618_4

16. Nicotinate D-ribonucleotide phosphohydrolase (rxn02400_c0), EC 3.1.3.5
   H2O + Nicotinate ribonucleotide → Phosphate + Nicotinate D-ribonucleoside  (cytosol)
   Genes: SGB_021__k141_38218_8

17. 5'-ribonucleotide phosphohydrolase (rxn05050_c0), EC 3.1.3.5
   H2O + 5'-Ribonucleotide → Phosphate + H+ + Ribonucleoside  (cytosol)
   Genes: SGB_021__k141_38218_8

18. 5'-nucleotidase (dIMP) (rxn09010_c0), EC 3.1.3.5
   H2O + dIMP → Phosphate + Deoxyinosine  (cytosol)
   Genes: SGB_021__k141_38218_8

Genes: SGB_021__k141_46618_4, SGB_021__k141_15477_3, SGB_021__k141_42656_2, SGB_021__k141_45155_9, SGB_021__k141_38218_8